Metabolic pathways - Enterobacter sp. FY-07 (part 10 of 10)
KEGG pathway enf01100
Organism: Enterobacter sp. FY-07 (Prokaryotes > Bacteria > Enterobacteria > Enterobacter)
Derived from the reference map by orthology, which does not show that the pathway is active here.

[Further reactions]
- Nicotinamide-beta-riboside <=> Nicotinamide D-ribonucleotide. ATP + Nicotinamide-beta-riboside <=> ADP + Nicotinamide D-ribonucleotide (R02324, EC 2.7.1.22). Catalysed by HTH-type transcriptional regulator, transcriptional repressor of NAD biosynthesis genes: nadR, AKI40_4652.
- L-Rhamnose <=> L-Rhamnulose (R02437, EC 5.3.1.14). Catalysed by L-rhamnose isomerase: rhaA (AKI40_4879).
- L-Rhamnulose <=> L-Rhamnulose 1-phosphate. ATP + L-Rhamnulose <=> ADP + L-Rhamnulose 1-phosphate (R03014, EC 2.7.1.5). Catalysed by rhamnulokinase: rhaB.
- L-Rhamnulose 1-phosphate <=> Glycerone phosphate. L-Rhamnulose 1-phosphate <=> Glycerone phosphate + (S)-Lactaldehyde (R02263, EC 4.1.2.19). Catalysed by rhamnulose-1-phosphate aldolase: rhaD.
- Deoxycytidine <=> Deoxyuridine. Deoxycytidine + H2O <=> Deoxyuridine + Ammonia (R02485, EC 3.5.4.5). Catalysed by cytidine deaminase: cdd.
- Deoxyuridine <=> dUMP. ATP + Deoxyuridine <=> ADP + dUMP (R02099, EC 2.7.1.21). Catalysed by thymidine kinase: tdk.
- Deoxyuridine <=> dUMP. dUMP + H2O <=> Deoxyuridine + Orthophosphate (R02102, EC 3.1.3.5, 3.1.3.89, 3.1.3.-). Catalysed by 5'-nucleotidase: nagD; 5'/3'-nucleotidase: surE, AKI40_1675; 5'-nucleotidase: AKI40_1170; 5'-deoxynucleotidase: AKI40_1570; pyrimidine 5'-nucleotidase: AKI40_4297; 5'-nucleotidase / UDP-sugar diphosphatase: ushA, AKI40_4589.
- Deoxyuridine <=> Uracil. Deoxyuridine + Orthophosphate <=> Uracil + 2-Deoxy-D-ribose 1-phosphate (R02484, EC 2.4.2.3, 2.4.2.4, 2.4.2.1). Catalysed by uridine phosphorylase: AKI40_4762; thymidine phosphorylase: AKI40_4287; purine-nucleoside phosphorylase: deoD.
- (R)-Lactaldehyde <=> Methylglyoxal. (R)-Lactaldehyde + NAD+ <=> Methylglyoxal + NADH + H+ (R02527, EC 1.1.1.79). Catalysed by glyoxylate/hydroxypyruvate reductase: AKI40_2560.
- (R)-S-Lactoylglutathione <=> Methylglyoxal. (R)-S-Lactoylglutathione <=> Glutathione + Methylglyoxal (R02530, EC 4.4.1.5). Catalysed by lactoylglutathione lyase: AKI40_1483, gloA (AKI40_2867).
- Mannitol <=> D-Mannitol 1-phosphate. Protein N(pi)-phospho-L-histidine + Mannitol <=> Protein histidine + D-Mannitol 1-phosphate (R02704, EC 2.7.1.197). Catalysed by mannitol PTS system EIICBA or EIICB component: AKI40_0150.
- beta-D-Fructose 6-phosphate <=> alpha-D-Glucose 6-phosphate. alpha-D-Glucose 6-phosphate <=> beta-D-Fructose 6-phosphate (R02740, EC 5.3.1.9). Catalysed by glucose-6-phosphate isomerase: pgi.
- 2-Deoxy-D-ribose 1-phosphate <=> 2-Deoxy-D-ribose 5-phosphate (R02749, EC 5.4.2.7). Catalysed by phosphopentomutase: deoB.
- 2-Deoxy-D-ribose 5-phosphate <=> D-Glyceraldehyde 3-phosphate. 2-Deoxy-D-ribose 5-phosphate <=> D-Glyceraldehyde 3-phosphate + Acetaldehyde (R01066, EC 4.1.2.4). Catalysed by deoxyribose-phosphate aldolase: AKI40_4288.
- 2-Deoxy-D-ribose 5-phosphate <=> Deoxyribose. 2-Deoxy-D-ribose 5-phosphate + ADP <=> Deoxyribose + ATP (R02750, EC 2.7.1.15). Catalysed by ribokinase: AKI40_0026, AKI40_4931.
- 3-Oxoacyl-[acyl-carrier protein] <=> (3R)-3-Hydroxyacyl-[acyl-carrier protein]. (3R)-3-Hydroxyacyl-[acyl-carrier protein] + NADP+ <=> 3-Oxoacyl-[acyl-carrier protein] + NADPH + H+ (R02767, EC 1.1.1.100). Catalysed by 3-oxoacyl-[acyl-carrier protein] reductase: fabG, AKI40_3686.
- (3R)-3-Hydroxyacyl-[acyl-carrier protein] <=> trans-2,3-Dehydroacyl-[acyl-carrier protein]. (3R)-3-Hydroxyacyl-[acyl-carrier protein] <=> trans-2,3-Dehydroacyl-[acyl-carrier protein] + H2O (R10208, EC 4.2.1.59). Catalysed by 3-hydroxyacyl-[acyl-carrier protein] dehydratase / trans-2-decenoyl-[acyl-carrier protein] isomerase: fabA; 3-hydroxyacyl-[acyl-carrier-protein] dehydratase: fabZ.
- UDP-N-acetylmuramoyl-L-alanine <=> UDP-N-acetylmuramoyl-L-alanyl-D-glutamate. ATP + UDP-N-acetylmuramoyl-L-alanine + D-Glutamate <=> ADP + Orthophosphate + UDP-N-acetylmuramoyl-L-alanyl-D-glutamate (R02783, EC 6.3.2.9). Catalysed by UDP-N-acetylmuramoylalanine--D-glutamate ligase: murD (AKI40_4193).
- UDP-N-acetylmuramoyl-L-alanyl-gamma-D-glutamyl-L-lysine <=> UDPMurNAc(oyl-L-Ala-D-gamma-Glu-L-Lys-D-Ala-D-Ala). ATP + UDP-N-acetylmuramoyl-L-alanyl-gamma-D-glutamyl-L-lysine + D-Alanyl-D-alanine <=> ADP + Orthophosphate + UDPMurNAc(oyl-L-Ala-D-gamma-Glu-L-Lys-D-Ala-D-Ala) (R04573, EC 6.3.2.10). Catalysed by UDP-N-acetylmuramoyl-tripeptide--D-alanyl-D-alanine ligase: murF.
- UDPMurNAc(oyl-L-Ala-D-gamma-Glu-L-Lys-D-Ala-D-Ala) <=> MurAc(oyl-L-Ala-D-gamma-Glu-L-Lys-D-Ala-D-Ala)-diphospho-undecaprenol. UDPMurNAc(oyl-L-Ala-D-gamma-Glu-L-Lys-D-Ala-D-Ala) + di-trans,poly-cis-Undecaprenyl phosphate <=> UMP + MurAc(oyl-L-Ala-D-gamma-Glu-L-Lys-D-Ala-D-Ala)-diphospho-undecaprenol (R05629, EC 2.7.8.13). Catalysed by phospho-N-acetylmuramoyl-pentapeptide-transferase: mraY.
- MurAc(oyl-L-Ala-D-gamma-Glu-L-Lys-D-Ala-D-Ala)-diphospho-undecaprenol <=> Undecaprenyl-diphospho-N-acetylmuramoyl-(N-acetylglucosamine)-L-alanyl-gamma-D-glutamyl-L-lysyl-D-alanyl-D-alanine. MurAc(oyl-L-Ala-D-gamma-Glu-L-Lys-D-Ala-D-Ala)-diphospho-undecaprenol + UDP-N-acetyl-alpha-D-glucosamine <=> Undecaprenyl-diphospho-N-acetylmuramoyl-(N-acetylglucosamine)-L-alanyl-gamma-D-glutamyl-L-lysyl-D-alanyl-D-alanine + UDP (R05662, EC 2.4.1.227). Catalysed by UDP-N-acetylglucosamine--N-acetylmuramyl-(pentapeptide) pyrophosphoryl-undecaprenol N-acetylglucosamine transferase: AKI40_4191.
- XTP <=> Xanthosine 5'-phosphate. XTP + H2O <=> Xanthosine 5'-phosphate + Diphosphate (R02720, EC 3.6.1.66). Catalysed by XTP/dITP diphosphohydrolase: AKI40_0806.
- L-Sorbose <=> Sorbose 1-phosphate. Protein N(pi)-phospho-L-histidine + L-Sorbose <=> Protein histidine + Sorbose 1-phosphate (R04076, EC 2.7.1.206). Catalysed by sorbose PTS system EIIA component: AKI40_0088; sorbose PTS system EIIB component: AKI40_0087; sorbose PTS system EIIC component: AKI40_0086; sorbose PTS system EIID component: AKI40_0085.
- Pantetheine <=> Pantetheine 4'-phosphate. ATP + Pantetheine <=> ADP + Pantetheine 4'-phosphate (R02971, EC 2.7.1.33). Catalysed by type I pantothenate kinase: AKI40_4738.
- 3-Mercaptolactate <=> Mercaptopyruvate. 3-Mercaptolactate + NAD+ <=> Mercaptopyruvate + NADH + H+ (R03104, EC 1.1.1.27). Catalysed by L-lactate dehydrogenase: AKI40_3010.
- UDP-N-acetylmuramoyl-L-alanine <=> UDP-N-acetylmuramate. ATP + UDP-N-acetylmuramate + L-Alanine <=> ADP + Orthophosphate + UDP-N-acetylmuramoyl-L-alanine (R03193, EC 6.3.2.8). Catalysed by UDP-N-acetylmuramate--alanine ligase: murC (AKI40_4190).
- O-Acetyl-L-homoserine <=> L-Cystathionine. O-Acetyl-L-homoserine + L-Cysteine <=> L-Cystathionine + Acetate (R03217, EC 2.5.1.48). Catalysed by cystathionine gamma-synthase: AKI40_4843.
- 4-Trimethylammoniobutanal <=> 4-Trimethylammoniobutanoate. 4-Trimethylammoniobutanal + NAD+ + H2O <=> 4-Trimethylammoniobutanoate + NADH + H+ (R03283, EC 1.2.1.3). Catalysed by aldehyde dehydrogenase (NAD+): AKI40_3025.
- 2',3'-Cyclic AMP <=> 3'-AMP. 2',3'-Cyclic AMP + H2O <=> 3'-AMP (R03537, EC 3.1.4.16). Catalysed by 2',3'-cyclic-nucleotide 2'-phosphodiesterase / 3'-nucleotidase: cpdB (AKI40_4489).
- 3'-AMP <=> Adenosine. 3'-AMP + H2O <=> Adenosine + Orthophosphate (R01562, EC 3.1.3.6). Catalysed by 2',3'-cyclic-nucleotide 2'-phosphodiesterase / 3'-nucleotidase: cpdB; 5'/3'-nucleotidase: surE, AKI40_1675.
- 2',3'-Cyclic UMP <=> 3'-UMP. 2',3'-Cyclic UMP + H2O <=> 3'-UMP (R03538, EC 3.1.4.16). Catalysed by 2',3'-cyclic-nucleotide 2'-phosphodiesterase / 3'-nucleotidase: cpdB.
- 3'-UMP <=> Uridine. 3'-UMP + H2O <=> Uridine + Orthophosphate (R01877, EC 3.1.3.6). Catalysed by 2',3'-cyclic-nucleotide 2'-phosphodiesterase / 3'-nucleotidase: cpdB; 5'/3'-nucleotidase: surE, AKI40_1675.
- Carbamate <=> Carbamoyl phosphate. ATP + Carbamate <=> ADP + Carbamoyl phosphate (R01395, EC 2.7.2.2, 6.3.5.5). Catalysed by carbamate kinase: AKI40_4442; carbamoyl-phosphate synthase large subunit: carB; carbamoyl-phosphate synthase small subunit: carA.
- L-Selenocysteine <=> L-Alanine + Hydrogen selenide. L-Selenocysteine + Reduced acceptor <=> Hydrogen selenide + L-Alanine + Acceptor (R03599, EC 4.4.1.16). Catalysed by cysteine desulfurase / selenocysteine lyase: AKI40_2845.
- Hydrogen selenide <=> Selenophosphoric acid. ATP + Hydrogen selenide + H2O <=> AMP + Selenophosphoric acid + Orthophosphate (R03595, EC 2.7.9.3). Catalysed by selenide, water dikinase: AKI40_2716.
- Selenophosphoric acid <=> L-Selenocysteinyl-tRNA(Sec). L-Seryl-tRNA(Sec) + Selenophosphoric acid <=> L-Selenocysteinyl-tRNA(Sec) + Orthophosphate (R08219, EC 2.9.1.1). Catalysed by L-seryl-tRNA(Ser) seleniumtransferase: selA (AKI40_0152), AKI40_4460.
- Linoleate <=> Phosphatidylcholine. Phosphatidylcholine + H2O <=> 1-Acyl-sn-glycero-3-phosphocholine + Linoleate (R07064, EC 3.1.1.4). Catalysed by phospholipase A1/A2: AKI40_4776.
- Glutaminyl-tRNA <=> L-Glutamine. ATP + L-Glutamine + tRNA(Gln) <=> AMP + Diphosphate + Glutaminyl-tRNA (R03652, EC 6.1.1.18). Catalysed by glutaminyl-tRNA synthetase: AKI40_2151.
- Phylloquinone <=> Phylloquinol. Phylloquinone + NADH + H+ <=> Phylloquinol + NAD+ (R03816, EC 1.6.5.2). Catalysed by NAD(P)H dehydrogenase (quinone): AKI40_1022, AKI40_4353; NAD(P)H dehydrogenase (quinone): AKI40_2528, AKI40_4375; NAD(P)H dehydrogenase (quinone): ytfG.
- 2',3'-Cyclic CMP <=> 3'-CMP. 2',3'-Cyclic CMP + H2O <=> 3'-CMP (R03929, EC 3.1.4.16). Catalysed by 2',3'-cyclic-nucleotide 2'-phosphodiesterase / 3'-nucleotidase: cpdB.
- 3'-CMP <=> Cytidine. 3'-CMP + H2O <=> Cytidine + Orthophosphate (R02370, EC 3.1.3.6). Catalysed by 2',3'-cyclic-nucleotide 2'-phosphodiesterase / 3'-nucleotidase: cpdB; 5'/3'-nucleotidase: surE, AKI40_1675.
- 3-Hydroxyisovaleryl-CoA <=> 3-Methylcrotonyl-CoA. 3-Hydroxyisovaleryl-CoA <=> 3-Methylcrotonyl-CoA + H2O (R04137, EC 4.2.1.17). Catalysed by 3-hydroxyacyl-CoA dehydrogenase / enoyl-CoA hydratase / 3-hydroxybutyryl-CoA epimerase: fadJ; 3-hydroxyacyl-CoA dehydrogenase / enoyl-CoA hydratase / 3-hydroxybutyryl-CoA epimerase / enoyl-CoA isomerase: fadB.
- Globoside <=> alpha-D-Galactosyl-(1->4)-beta-D-galactosyl-(1->4)-beta-D-glucosyl-(1<->1)-ceramide. alpha-D-Galactosyl-(1->4)-beta-D-galactosyl-(1->4)-beta-D-glucosyl-(1<->1)-ceramide + N-Acetyl-D-galactosamine <=> Globoside + H2O (R04184, EC 3.2.1.52). Catalysed by hexosaminidase: AKI40_2153.
- (2S,3S)-3-Hydroxy-2-methylbutanoyl-CoA <=> 2-Methylacetoacetyl-CoA. (2S,3S)-3-Hydroxy-2-methylbutanoyl-CoA + NAD+ <=> 2-Methylacetoacetyl-CoA + NADH + H+ (R04203, EC 1.1.1.35). Catalysed by 3-hydroxyacyl-CoA dehydrogenase / enoyl-CoA hydratase / 3-hydroxybutyryl-CoA epimerase: fadJ; 3-hydroxyacyl-CoA dehydrogenase / enoyl-CoA hydratase / 3-hydroxybutyryl-CoA epimerase / enoyl-CoA isomerase: fadB.
- (2S,3S)-3-Hydroxy-2-methylbutanoyl-CoA <=> 2-Methylbut-2-enoyl-CoA. (2S,3S)-3-Hydroxy-2-methylbutanoyl-CoA <=> 2-Methylbut-2-enoyl-CoA + H2O (R04204, EC 4.2.1.17). Catalysed by 3-hydroxyacyl-CoA dehydrogenase / enoyl-CoA hydratase / 3-hydroxybutyryl-CoA epimerase: fadJ; 3-hydroxyacyl-CoA dehydrogenase / enoyl-CoA hydratase / 3-hydroxybutyryl-CoA epimerase / enoyl-CoA isomerase: fadB.
- N-Acetyl-D-galactosaminyl-(N-acetylneuraminyl)-D-galactosyl-D-glucosylceramide <=> GM3. N-Acetyl-D-galactosaminyl-(N-acetylneuraminyl)-D-galactosyl-D-glucosylceramide + H2O <=> GM3 + N-Acetyl-D-galactosamine (R04586, EC 3.2.1.52). Catalysed by hexosaminidase: AKI40_2153.
- 5-Hydroxyindoleacetaldehyde <=> 5-Hydroxyindoleacetate. 5-Hydroxyindoleacetaldehyde + NAD+ + H2O <=> 5-Hydroxyindoleacetate + H+ + NADH (R04903, EC 1.2.1.3). Catalysed by aldehyde dehydrogenase (NAD+): AKI40_3025.
- Se-Methyl-L-selenocysteine <=> Methaneselenol. Se-Methyl-L-selenocysteine + H2O <=> Pyruvate + Ammonia + Methaneselenol (R09366, EC 4.4.1.1). Catalysed by cystathionine gamma-lyase: AKI40_0898.
- L-Selenocysteine <=> L-Selenocystathionine. O-Phosphorylhomoserine + L-Selenocysteine <=> L-Selenocystathionine + Orthophosphate (R04944, EC 2.5.1.48). Catalysed by cystathionine gamma-synthase: AKI40_4843.
- L-Selenocystathionine <=> Selenohomocysteine. L-Selenocystathionine + H2O <=> Selenohomocysteine + Ammonia + Pyruvate (R04941, EC 4.4.1.13). Catalysed by cysteine-S-conjugate beta-lyase: metC.
- Selenohomocysteine <=> L-Selenomethionine. Selenohomocysteine + 5-Methyltetrahydropteroyltri-L-glutamate <=> L-Selenomethionine + Tetrahydropteroyltri-L-glutamate (R09365, EC 2.1.1.13, 2.1.1.14). Catalysed by 5-methyltetrahydrofolate--homocysteine methyltransferase: AKI40_4694; 5-methyltetrahydropteroyltriglutamate--homocysteine methyltransferase: metE.
- L-Selenomethionine <=> Methaneselenol. L-Selenomethionine + H2O <=> Methaneselenol + Ammonia + 2-Oxobutanoate (R04770, EC 4.4.1.1). Catalysed by cystathionine gamma-lyase: AKI40_0898.
- L-Selenomethionine <=> Selenomethionyl-tRNA(Met). ATP + L-Selenomethionine + tRNA(Met) <=> AMP + Diphosphate + Selenomethionyl-tRNA(Met) (R04773, EC 6.1.1.10). Catalysed by methionyl-tRNA synthetase: metG (AKI40_1700).
- L-Selenocysteine <=> L-Selenocystathionine. O-Succinyl-L-homoserine + L-Selenocysteine <=> L-Selenocystathionine + Succinate (R04946, EC 2.5.1.48). Catalysed by cystathionine gamma-synthase: AKI40_4843.
- GA2 <=> Lactosylceramide. GA2 + H2O <=> Lactosylceramide + N-Acetyl-D-galactosamine (R03492, EC 3.2.1.52). Catalysed by hexosaminidase: AKI40_2153.
- 2',3'-Cyclic GMP <=> Guanosine 3'-phosphate. 2',3'-Cyclic GMP + H2O <=> Guanosine 3'-phosphate (R05135, EC 3.1.4.16). Catalysed by 2',3'-cyclic-nucleotide 2'-phosphodiesterase / 3'-nucleotidase: cpdB.
- Guanosine 3'-phosphate <=> Guanosine. Guanosine 3'-phosphate + H2O <=> Guanosine + Orthophosphate (R02148, EC 3.1.3.6). Catalysed by 2',3'-cyclic-nucleotide 2'-phosphodiesterase / 3'-nucleotidase: cpdB; 5'/3'-nucleotidase: surE, AKI40_1675.
- trans-3-Chloroacrylic acid <=> trans-3-Chloroallyl aldehyde. trans-3-Chloroallyl aldehyde + H2O <=> trans-3-Chloroacrylic acid + 2 H+ (R05237, EC 1.2.1.3). Catalysed by aldehyde dehydrogenase (NAD+): AKI40_3025.
- trans-3-Chloroallyl aldehyde <=> trans-3-Chloro-2-propene-1-ol. trans-3-Chloro-2-propene-1-ol + NAD+ <=> trans-3-Chloroallyl aldehyde + NADH + H+ (R05233, EC 1.1.1.1). Catalysed by alcohol dehydrogenase: AKI40_4885; S-(hydroxymethyl)glutathione dehydrogenase / alcohol dehydrogenase: adhC; acetaldehyde dehydrogenase / alcohol dehydrogenase: AKI40_3351; alcohol dehydrogenase, propanol-preferring: AKI40_3447.
- cis-3-Chloroacrylic acid <=> cis-3-Chloroallyl aldehyde. cis-3-Chloroallyl aldehyde + H2O <=> cis-3-Chloroacrylic acid + 2 H+ (R05238, EC 1.2.1.3). Catalysed by aldehyde dehydrogenase (NAD+): AKI40_3025.
- cis-3-Chloroallyl aldehyde <=> cis-3-Chloro-2-propene-1-ol. cis-3-Chloro-2-propene-1-ol + NAD+ <=> cis-3-Chloroallyl aldehyde + NADH + H+ (R05234, EC 1.1.1.1). Catalysed by alcohol dehydrogenase: AKI40_4885; S-(hydroxymethyl)glutathione dehydrogenase / alcohol dehydrogenase: adhC; acetaldehyde dehydrogenase / alcohol dehydrogenase: AKI40_3351; alcohol dehydrogenase, propanol-preferring: AKI40_3447.
- Chloroacetic acid <=> Chloroacetaldehyde. Chloroacetaldehyde + NAD+ + H2O <=> Chloroacetic acid + NADH + H+ (R05286, EC 1.2.1.3). Catalysed by aldehyde dehydrogenase (NAD+): AKI40_3025.
- cis-2-Chloro-4-carboxymethylenebut-2-en-1,4-olide <=> 2-Chloromaleylacetate. cis-2-Chloro-4-carboxymethylenebut-2-en-1,4-olide + H2O <=> 2-Chloromaleylacetate (R05511, EC 3.1.1.45). Catalysed by carboxymethylenebutenolidase: AKI40_0751, AKI40_4763.
- D-Arabitol <=> D-Xylulose. D-Arabitol + NAD+ <=> D-Xylulose + NADH + H+ (R05604, EC 1.1.1.11). Catalysed by D-arabinitol 4-dehydrogenase: dalD.
- D-Galactarate <=> 5-Dehydro-4-deoxy-D-glucarate. D-Galactarate <=> 5-Dehydro-4-deoxy-D-glucarate + H2O (R05608, EC 4.2.1.42). Catalysed by galactarate dehydratase: AKI40_0630; L-talarate/galactarate dehydratase: AKI40_3173.
- Reduced riboflavin <=> Riboflavin. Reduced riboflavin + NADP+ <=> Riboflavin + NADPH + H+ (R05707, EC 1.5.1.41). Catalysed by NAD(P)H-flavin reductase: fre.
- Cobalt-precorrin 3 <=> Cobalt-precorrin 4. Cobalt-precorrin 3 + S-Adenosyl-L-methionine <=> Cobalt-precorrin 4 + S-Adenosyl-L-homocysteine (R05809, EC 2.1.1.131). Catalysed by precorrin-3B C17-methyltransferase / cobalt-factor III methyltransferase: cobJ.
- D-Sorbitol <=> Sorbitol 6-phosphate. Protein N(pi)-phospho-L-histidine + D-Sorbitol <=> Protein histidine + Sorbitol 6-phosphate (R05820, EC 2.7.1.198). Catalysed by glucitol/sorbitol PTS system EIIA component: srlB (AKI40_1073); glucitol/sorbitol PTS system EIIB component: srlE (AKI40_1074); glucitol/sorbitol PTS system EIIC component: srlA (AKI40_1075).
- Sorbitol 6-phosphate <=> Sorbose 1-phosphate. Sorbitol 6-phosphate + NADP+ <=> Sorbose 1-phosphate + NADPH + H+ (R03234, EC 1.1.1.-). Catalysed by L-sorbose 1-phosphate reductase: AKI40_0084.
- Sorbitol 6-phosphate <=> D-Fructose 6-phosphate. Sorbitol 6-phosphate + NAD+ <=> D-Fructose 6-phosphate + NADH + H+ (R07133, EC 1.1.1.140). Catalysed by sorbitol-6-phosphate 2-dehydrogenase: AKI40_0089, srlD (AKI40_1072).
- L-Allothreonine <=> Glycine. L-Allothreonine <=> Glycine + Acetaldehyde (R06171, EC 4.1.2.48). Catalysed by threonine aldolase: AKI40_2360.
- Quinate <=> 3-Dehydroquinate. Quinate + NADP+ <=> 3-Dehydroquinate + NADPH + H+ (R06846, EC 1.1.1.282). Catalysed by quinate/shikimate dehydrogenase: ydiB.
- 1-(1-Alkenyl)-sn-glycero-3-phosphoethanolamine <=> O-1-Alk-1-enyl-2-acyl-sn-glycero-3-phosphoethanolamine. O-1-Alk-1-enyl-2-acyl-sn-glycero-3-phosphoethanolamine + H2O <=> 1-(1-Alkenyl)-sn-glycero-3-phosphoethanolamine + Carboxylate (R07379, EC 3.1.1.4). Catalysed by phospholipase A1/A2: AKI40_4776.
- (R)-Lipoate <=> Lipoyl-AMP. ATP + (R)-Lipoate <=> Diphosphate + Lipoyl-AMP (R07770, EC 6.3.1.20). Catalysed by lipoate---protein ligase: lplA.
- 4-Fluoromuconolactone <=> 2-Maleylacetate. 4-Fluoromuconolactone + H2O <=> 2-Maleylacetate + Hydrofluoric acid (R08121, EC 3.1.1.45). Catalysed by carboxymethylenebutenolidase: AKI40_0751, AKI40_4763.
- Reduced riboflavin <=> Riboflavin. Reduced riboflavin + NAD+ <=> Riboflavin + NADH + H+ (R09750, EC 1.5.1.41). Catalysed by NAD(P)H-flavin reductase: fre.
- Linamarin <=> Acetone cyanohydrin. Linamarin + H2O <=> Acetone cyanohydrin + beta-D-Glucose (R10040, EC 3.2.1.21). Catalysed by beta-glucosidase: AKI40_1687.
- Biotin sulfoxide <=> Biotin. Biotin sulfoxide + NADPH + H+ <=> Biotin + NADP+ + H2O (R10127, EC 1.-.-.-). Catalysed by biotin/methionine sulfoxide reductase: AKI40_0183, AKI40_0292.
- Propane-1,2-diol <=> Hydroxyacetone. Propane-1,2-diol + NAD+ <=> Hydroxyacetone + NADH + H+ (R10717, EC 1.1.1.6). Catalysed by glycerol dehydrogenase: gldA.
- L-Allothreonine <=> L-2-Amino-3-oxobutanoic acid. L-Allothreonine + NADP+ <=> L-2-Amino-3-oxobutanoic acid + NADPH + H+ (R10851, EC 1.1.1.381). Catalysed by 3-hydroxy acid dehydrogenase / malonic semialdehyde reductase: AKI40_2982.
- (S)-2-Aminobutanoate <=> 2-Oxobutanoate. (S)-2-Aminobutanoate + 2-Oxoglutarate <=> 2-Oxobutanoate + L-Glutamate (R10991, EC 2.6.1.42). Catalysed by branched-chain amino acid aminotransferase: ilvE.
- (S)-2-Aminobutanoate <=> gamma-L-Glutamyl-L-2-aminobutyrate. ATP + L-Glutamate + (S)-2-Aminobutanoate <=> ADP + Orthophosphate + gamma-L-Glutamyl-L-2-aminobutyrate (R10993, EC 6.3.2.2). Catalysed by glutamate---cysteine ligase: AKI40_1088.
- gamma-L-Glutamyl-L-2-aminobutyrate <=> Ophthalmate. ATP + gamma-L-Glutamyl-L-2-aminobutyrate + Glycine <=> ADP + Orthophosphate + Ophthalmate (R10994, EC 6.3.2.3). Catalysed by glutathione synthase: gshB.
- (R)-Lipoate <=> Enzyme N6-(lipoyl)lysine. ATP + (R)-Lipoate + [Lipoyl-carrier protein]-L-lysine <=> Protein N6-(lipoyl)lysine + AMP + Diphosphate (R11143, EC 6.3.1.20). Catalysed by lipoate---protein ligase: lplA.
- Oxamate <=> Oxalate. Oxamate + H2O <=> Oxalate + Ammonia (R11617, EC 3.5.1.126). Catalysed by oxamate amidohydrolase: ggt (AKI40_4038).
- H. pylori KDO2-lipid IVA <=> Stearoyl-KDO2-lipid IVA. Octadecanoyl-[acyl-carrier protein] + H. pylori KDO2-lipid IVA <=> Stearoyl-KDO2-lipid IVA + Acyl-carrier protein (R12193, EC 2.3.1.-). Catalysed by Kdo2-lipid IVA lauroyltransferase/acyltransferase: lpxL.
- Acyl-[acyl-carrier protein] <=> Acyl phosphate. Acyl-[acyl-carrier protein] + Orthophosphate <=> Acyl phosphate + Acyl-carrier protein (R12240, EC 2.3.1.274). Catalysed by phosphate acyltransferase: plsX (AKI40_2611).
- (R)-Lipoate <=> Lipoylprotein. ATP + (R)-Lipoate + Glycine cleavage system H <=> Lipoylprotein + AMP + Diphosphate (R12433, EC 6.3.1.20). Catalysed by lipoate---protein ligase: lplA.
- Dihydrolipoate <=> Dihydrolipoyl-AMP. ATP + Dihydrolipoate <=> Dihydrolipoyl-AMP + Diphosphate (R12434). Catalysed by lipoate---protein ligase: lplA.
- Daidzin <=> Daidzein. Daidzin + H2O <=> Daidzein + beta-D-Glucose (R13051, EC 3.2.1.21). Catalysed by beta-glucosidase: AKI40_1687.
- D-Cysteate <=> Pyruvate. D-Cysteate + H2O <=> Pyruvate + HSO3- + Ammonia (R13759). Catalysed by L-cysteate sulfo-lyase: AKI40_4522.
- Acyl-[acyl-carrier protein] + Malonyl-[acyl-carrier protein] <=> 3-Oxoacyl-[acyl-carrier protein] + CO2 + Acyl-carrier protein (R02768, EC 2.3.1.179, 2.3.1.41). Catalysed by 3-oxoacyl-[acyl-carrier-protein] synthase I: fabF, AKI40_1526; 3-oxoacyl-[acyl-carrier-protein] synthase II: AKI40_0318, AKI40_2616, AKI40_4084.

[Other genes on the map]
- AKI40_2187: Cyd operon protein YbgT [K00424; EC 7.1.1.7]
- AKI40_4945: ATP synthase subunit a [K02108]
- AKI40_4947: ATP synthase subunit b [K02109]
- atpE (AKI40_4946): ATP synthase subunit c [K02110]
- AKI40_4949: ATP synthase subunit alpha [K02111; EC 7.1.2.2, 7.2.2.1]
- AKI40_4951: ATP synthase subunit beta [K02112; EC 7.1.2.2, 7.2.2.1]
- AKI40_4948: ATP synthase subunit delta [K02113]
- atpC (AKI40_4952): ATP synthase epsilon chain [K02114]
- AKI40_4950: ATP synthase gamma chain [K02115]
- AKI40_3908: Cytochrome o ubiquinol oxidase, subunit III [K02299]
- cyoD (AKI40_3909): Cytochrome o ubiquinol oxidase operon protein cyoD [K02300]
- nagB (AKI40_2148): Glucosamine-6-phosphate deaminase [K02564; EC 3.5.99.6]
- rfaC (AKI40_0129): Lipopolysaccharide heptosyltransferase I [K02841; EC 2.4.99.23]
- rfaF (AKI40_0130): Lipopolysaccharide heptosyltransferase II [K02843; EC 2.4.99.24]
- wabG (AKI40_0123): Glycosyl transferase group 1 [K02844; EC 2.4.1.-]
- AKI40_0124: Lipopolysaccharide heptosyltransferase III [K02849; EC 2.4.99.25]
- AKI40_4197: Division-specific transpeptidase, penicillin-binding protein 3 [K03587; EC 3.4.16.4]
- AKI40_0569: Peptidoglycan transglycosylase, biosynthetic [K03814; EC 2.4.99.28]
- AKI40_2630: Respiratory NADH dehydrogenase 2 [K03885; EC 1.6.5.9]
- mrcB (AKI40_4140): Fused glycosyl transferase [K05365; EC 2.4.99.28, 3.4.16.4]
- mrcA (AKI40_0405): Fused penicillin-binding protein 1a: murein transglycosylase [K05366; EC 2.4.99.28, 3.4.16.4]
- AKI40_1342: peptidoglycan synthetase [K05367; EC 2.4.99.28]
- AKI40_2121: Peptidoglycan glycosyltransferase/cell elongation-specific peptidoglycan D,D-transpeptidase [K05515; EC 3.4.16.4]
- dacD (AKI40_1781): D-alanyl-D-alanine carboxypeptidase DacA [K07258; EC 3.4.16.4]
- AKI40_2118: D-alanyl-D-alanine carboxypeptidase fraction A [K07258; EC 3.4.16.4]
- dacC (AKI40_2318): D-alanyl-D-alanine carboxypeptidase fraction C [K07258; EC 3.4.16.4]
- AKI40_0595: D-alanyl-D-alanine carboxypeptidase dacB [K07259; EC 3.4.16.4, 3.4.21.-]
- yhbT (AKI40_0618): SCP-2 sterol transfer family protein [K24843]

[Modules complete in this genome]
- Valine/isoleucine biosynthesis, pyruvate => valine / 2-oxobutanoate => isoleucine (M00019)
- Serine biosynthesis, glycerate-3P => serine (M00020)
- Cysteine biosynthesis, serine => cysteine (M00021)
- Shikimate pathway, phosphoenolpyruvate + erythrose-4P => chorismate (M00022)
- Tryptophan biosynthesis, chorismate => tryptophan (M00023)
- Phenylalanine biosynthesis, chorismate => phenylpyruvate => phenylalanine (M00024)
- Tyrosine biosynthesis, chorismate => HPP => tyrosine (M00025)
- Riboflavin biosynthesis, plants and bacteria, GTP => riboflavin/FMN/FAD (M00125)
- Tetrahydrofolate biosynthesis, GTP => THF (M00126)
- Fumarate reductase, prokaryotes (M00150)
- C10-C20 isoprenoid biosynthesis, bacteria (M00364)
- Histidine biosynthesis, PRPP => histidine (M00026)
- Ornithine biosynthesis, glutamate => ornithine (M00028)
- Thiamine biosynthesis, prokaryotes, AIR (+ DXP/tyrosine) => TMP/TPP (M00127)
- Pyrimidine degradation, uracil => beta-alanine, thymine => 3-aminoisobutanoate (M00046)
- De novo purine biosynthesis, PRPP + glutamine => IMP (M00048)
- Adenine ribonucleotide biosynthesis, IMP => ADP,ATP (M00049)
- Guanine ribonucleotide biosynthesis, IMP => GDP,GTP (M00050)
- De novo pyrimidine biosynthesis, glutamine (+ PRPP) => UMP (M00051)
- Pyrimidine ribonucleotide biosynthesis, UMP => UDP/UTP,CDP/CTP (M00052)
- Deoxyribonucleotide biosynthesis, ADP/GDP/CDP/UDP => dATP/dGTP/dCTP/dUTP (M00053)
- Methionine salvage pathway (M00034)
- beta-Oxidation, acyl-CoA synthesis (M00086)
- KDO2-lipid A biosynthesis, Raetz pathway, LpxL-LpxM type (M00060)
- Glucuronate degradation, glucuronate => pyruvate + glyceraldehyde-3P (M00061)
- CMP-KDO biosynthesis, ribulose-5P => CMP-KDO (M00063)
- ADP-LDmanHep biosynthesis, sedoheptulose-7P => ADP-LDmanHep (M00064)
- Cytochrome bd ubiquinol oxidase (M00153)
- Cysteine biosynthesis, homocysteine + serine => cysteine (M00338)
- Histidine degradation, histidine => N-formiminoglutamate => glutamate (M00045)
- NADH:quinone oxidoreductase, prokaryotes (M00144)
- Citrate cycle, first carbon oxidation, oxaloacetate => 2-oxoglutarate (M00010)
- Citrate cycle, second carbon oxidation, 2-oxoglutarate => oxaloacetate (M00011)
- Glyoxylate cycle (M00012)
- Glycolysis, core module involving three-carbon compounds (M00002)
- Gluconeogenesis, oxaloacetate => fructose-6P (M00003)
- Pentose phosphate pathway (Pentose phosphate cycle) (M00004)
- PRPP biosynthesis, ribose-5P => PRPP (M00005)
- Pentose phosphate pathway, oxidative phase, glucose-6P => ribulose-5P (M00006)
- Glycolysis (Embden-Meyerhof pathway), glucose => pyruvate (M00001)
- NAD biosynthesis, aspartate => quinolinate => NAD (M00115)
- Menaquinone biosynthesis, chorismate (+ polyprenyl-PP) => menaquinol (M00116)
- Ubiquinone biosynthesis, prokaryotes, chorismate (+ polyprenyl-PP) => ubiquinol (M00117)
- Glutathione biosynthesis, glutamate => glutathione (M00118)
- Pantothenate biosynthesis, valine/L-aspartate => pantothenate (M00119)
- Pentose phosphate pathway, non-oxidative phase, fructose-6P => ribose-5P (M00007)
- Entner-Doudoroff pathway, glucose-6P => glyceraldehyde-3P + pyruvate (M00008)
- Citrate cycle (TCA cycle, Krebs cycle) (M00009)
- Proline biosynthesis, glutamate => proline (M00015)
- Lysine biosynthesis, succinyl-DAP pathway, aspartate => lysine (M00016)
- Methionine biosynthesis, aspartate => homoserine => methionine (M00017)
- Threonine biosynthesis, aspartate => homoserine => threonine (M00018)
- Coenzyme A biosynthesis, pantothenate => CoA (M00120)
- Heme biosynthesis, plants and bacteria, glutamate => heme (M00121)
- Cobalamin biosynthesis, cobyrinate a,c-diamide => cobalamin (M00122)
- Biotin biosynthesis, pimeloyl-ACP/CoA => biotin (M00123)
- Pyridoxal phosphate biosynthesis, erythrose-4P => pyridoxal-P (M00124)
- C5 isoprenoid biosynthesis, non-mevalonate pathway (M00096)
- Assimilatory sulfate reduction, sulfate => H2S (M00176)
- UDP-Glc biosynthesis, Glc => UDP-Glc (M00549)
- Glycine cleavage system (M00621)
- Galactose degradation, Leloir pathway, galactose => alpha-D-glucose-1P (M00632)
- Und-P-alpha-L-Ara4N biosynthesis, UDP-Glc => UDP-L-Ara4FN => Und-P-alpha-L-Ara4N (M00761)
- Cytochrome o ubiquinol oxidase (M00417)
- UDP-Gal biosynthesis, Gal => UDP-Gal (M00554)
- Dissimilatory nitrate reduction, nitrate => ammonia (M00530)
- Trehalose biosynthesis, D-glucose-1P => trehalose (M00565)
- Isoleucine biosynthesis, threonine => 2-oxobutanoate => isoleucine (M00570)
- Pimeloyl-ACP biosynthesis, BioC-BioH pathway, malonyl-ACP => pimeloyl-ACP (M00572)
- Galacturonate degradation, bacteria, galacturonate => pyruvate + glyceraldehyde-3P (M00631)
- F-type ATPase, prokaryotes and chloroplasts (M00157)
- Phosphate acetyltransferase-acetate kinase pathway, acetyl-CoA => acetate (M00579)
- Leucine biosynthesis, 2-oxoisovalerate => 2-oxoisocaproate (M00432)
- Fatty acid biosynthesis, initiation (M00082)
- Fatty acid biosynthesis, elongation (M00083)
- CAM (Crassulacean acid metabolism), dark (M00168)
- Pyruvate oxidation, pyruvate => acetyl-CoA (M00307)
- beta-Oxidation (M00087)
- Phosphatidylethanolamine (PE) biosynthesis, PA => PS => PE (M00093)
- Nitrogen fixation, nitrogen => ammonia (M00175)
- Arginine biosynthesis, ornithine => arginine (M00844)
- Siroheme biosynthesis, glutamyl-tRNA => siroheme (M00846)
- Glycogen degradation, glycogen => glucose-6P (M00855)
- dTDP-L-Rha biosynthesis, Glc-1P => dTDP-L-Rha (M00793)
- Glycogen biosynthesis, glucose-1P => glycogen/starch (M00854)
- Arginine succinyltransferase pathway, arginine => glutamate (M00879)
- Lipoic acid biosynthesis, plants and bacteria, octanoyl-ACP => dihydrolipoyl-E2/H (M00881)
- Molybdenum cofactor biosynthesis, GTP => molybdenum cofactor (M00880)
- Pyrimidine deoxyribonucleotide biosynthesis, UDP => dTTP (M00938)
- Pyrimidine degradation, uracil => 3-hydroxypropanoate (M00939)
- Proline degradation, proline => glutamate (M00970)
- UDP-GlcNAc biosynthesis, prokaryotes, Fru-6P => UDP-GlcNAc (M00909)
- Thiamine salvage pathway, HMP/HET => TMP (M00899)
- Ubiquinone biosynthesis, O2-independent, prokaryotes, chorismate (+ polyprenyl-PP) => ubiquinol (M00989)
- UDP-MurNAc biosynthesis, Fru-6P => UDP-MurNAc (M00995)
- GDP-L-Fuc biosynthesis, GDP-Man => GDP-L-Fuc (M01016)
- PreQ1 biosynthesis, GTP => 7-Aminomethyl-7-deazaguanine (M00988)
- UDP-GlcA/GalA biosynthesis, UDP-Glc => UDP-GlcA => UDP-GalA (M00999)
- GDP-D-Rha4N biosynthesis, Fru-6P => GDP-D-Rha4N (M01006)
- UDP-ManNAcA biosynthesis, UDP-GlcNAc => UDP-ManNAcA (M01014)
- dTDP-D-Fuc4NAc biosynthesis, Glc-1P => dTDP-D-Fuc4NAc (M01025)
- GDP-Man biosynthesis, Fru-6P => GDP-Man (M01000)

[Related pathways]
- Glycolysis / Gluconeogenesis; Citrate cycle (TCA cycle); Pentose phosphate pathway; Pentose and glucuronate interconversions; Fructose and mannose metabolism; Galactose metabolism; Ascorbate and aldarate metabolism; Fatty acid biosynthesis; Fatty acid degradation; Ubiquinone and other terpenoid-quinone biosynthesis; Oxidative phosphorylation; Arginine biosynthesis; Purine metabolism; Pyrimidine metabolism; Alanine, aspartate and glutamate metabolism; Glycine, serine and threonine metabolism; Monobactam biosynthesis; Cysteine and methionine metabolism; Valine, leucine and isoleucine degradation; Valine, leucine and isoleucine biosynthesis; Lysine biosynthesis; Lysine degradation; Arginine and proline metabolism; Carbapenem biosynthesis; Histidine metabolism; Tyrosine metabolism; Phenylalanine metabolism; Chlorocyclohexane and chlorobenzene degradation; Benzoate degradation; Fluorobenzoate degradation; Tryptophan metabolism; Phenylalanine, tyrosine and tryptophan biosynthesis; Novobiocin biosynthesis; beta-Alanine metabolism; Taurine and hypotaurine metabolism; Phosphonate and phosphinate metabolism; Selenocompound metabolism; Cyanoamino acid metabolism; D-Amino acid metabolism; Glutathione metabolism; Starch and sucrose metabolism; Other glycan degradation; Amino sugar and nucleotide sugar metabolism; Streptomycin biosynthesis; Polyketide sugar unit biosynthesis; Acarbose and validamycin biosynthesis; Lipopolysaccharide biosynthesis; O-Antigen nucleotide sugar biosynthesis; O-Antigen repeat unit biosynthesis; Exopolysaccharide biosynthesis; Peptidoglycan biosynthesis; Teichoic acid biosynthesis; Glycerolipid metabolism; Inositol phosphate metabolism; Glycerophospholipid metabolism; Ether lipid metabolism; alpha-Linolenic acid metabolism; Sphingolipid metabolism; Pyruvate metabolism; Toluene degradation; Chloroalkane and chloroalkene degradation; Naphthalene degradation; Aminobenzoate degradation; Glyoxylate and dicarboxylate metabolism; Nitrotoluene degradation; Propanoate metabolism; Butanoate metabolism; C5-Branched dibasic acid metabolism; One carbon pool by folate; Methane metabolism; Thiamine metabolism; Riboflavin metabolism; Vitamin B6 metabolism; Nicotinate and nicotinamide metabolism; Pantothenate and CoA biosynthesis; Biotin metabolism; Lipoic acid metabolism; Folate biosynthesis; Atrazine degradation; Porphyrin metabolism; Terpenoid backbone biosynthesis; Pinene, camphor and geraniol degradation; Nitrogen metabolism; Sulfur metabolism; Caprolactam degradation; Degradation of flavonoids; Biosynthesis of various plant secondary metabolites; Biosynthesis of unsaturated fatty acids; Biosynthesis of siderophore group nonribosomal peptides
